One subsystem of iGC535_Benzene (abzuniga22/gem3), a genome-scale metabolic model of Nitrosomonas europaea: 14 reactions and 18 genes.

1. Alanine racemase, EC 5.1.1.1
   L-Alanine <-> D-Alanine  (cytosol)
   Genes: ALW85_RS07420

2. Argininosuccinate synthase, EC 6.3.4.5
   L-Aspartate + ATP + L-Citrulline -> AMP + N(omega)-(L-Arginino)succinate + H+ + Diphosphate  (cytosol)
   Genes: ALW85_RS07520

3. Argininosuccinate lyase, EC 4.3.2.1
   N(omega)-(L-Arginino)succinate <-> L-Arginine + Fumarate  (cytosol)
   Genes: ALW85_RS09660

4. L-aspartate oxidase, EC 1.4.1.21
   L-Aspartate + NAD+ -> 2 H+ + Iminoaspartate + NADH  (cytosol)
   Genes: ALW85_RS09850

5. L-aspartate oxidase, EC 1.4.1.21
   L-Aspartate + NADP+ -> 2 H+ + Iminoaspartate + NADPH  (cytosol)
   Genes: ALW85_RS09850

6. L-aspartase, EC 4.3.1.1
   L-Aspartate -> Fumarate + Ammonium  (cytosol)
   Genes: ALW85_RS11935

7. Glutamate racemase, EC 5.1.1.3
   D-Glutamate <-> L-Glutamate  (cytosol)
   Genes: ALW85_RS02370

8. Glutamine synthetase, EC 6.3.1.2
   ATP + L-Glutamate + Ammonium -> ADP + L-Glutamine + H+ + Phosphate  (cytosol)
   Genes: ALW85_RS02665

9. Asparagine synthase (glutamine-hydrolysing), EC 6.3.5.4
   L-Aspartate + ATP + L-Glutamine + H2O -> AMP + L-Asparagine + L-Glutamate + H+ + Diphosphate  (cytosol)
   Genes: (ALW85_RS09355) and (ALW85_RS05850)

10. Glutamate dehydrogenase (NADP), EC 1.4.1.13, 1.4.1.3, 1.4.1.4
   L-Glutamate + H2O + NADP+ <-> 2-Oxoglutarate + H+ + NADPH + Ammonium  (cytosol)
   Genes: (ALW85_RS04490) or (ALW85_RS08435)

11. 4-aminobutyrate transaminase, EC 2.6.1.19
   4-Aminobutanoate + 2-Oxoglutarate -> L-Glutamate + Succinic semialdehyde  (cytosol)
   Genes: ALW85_RS07530 or ALW85_RS07450

12. Glutamate synthase (NADPH), EC 1.4.1.13
   2-Oxoglutarate + L-Glutamine + H+ + NADPH -> 2 L-Glutamate + NADP+  (cytosol)
   Genes: ALW85_RS04490

13. Carbamoyl-phosphate synthase (glutamine-hydrolysing), EC 6.3.5.5
   Bicarbonate + 2 ATP + L-Glutamine + H2O -> 2 ADP + Carbamoyl phosphate + L-Glutamate + 2 H+ + Phosphate  (cytosol)
   Genes: (ALW85_RS08665) and (ALW85_RS08670)

14. Glutamine-fructose-6-phosphate transaminase, EC 2.6.1.16
   D-Fructose 6-phosphate + L-Glutamine -> D-Glucosamine 6-phosphate + L-Glutamate  (cytosol)
   Genes: (ALW85_RS01085) and (ALW85_RS08175) and (ALW85_RS08180)

Genes: ALW85_RS07530, ALW85_RS07450, ALW85_RS07420, ALW85_RS09660, ALW85_RS07520, ALW85_RS09355, ALW85_RS05850, ALW85_RS09850, ALW85_RS11935, ALW85_RS08665, ALW85_RS08670, ALW85_RS01085, ALW85_RS08175, ALW85_RS08180, ALW85_RS02665, ALW85_RS04490, ALW85_RS08435, ALW85_RS02370

Subsystem: Alanine, aspartate and glutamate metabolism